Glycerophospholipid metabolism - Clostridium acetobutylicum ATCC 824
KEGG pathway cac00564
Organism: Clostridium acetobutylicum ATCC 824 (Prokaryotes > Bacteria > Clostridia > Clostridium)
The steps and any description are KEGG's general ones. This genome's genes are matched to them by orthology.
Class: Metabolism > Lipid metabolism

[Phosphatidylethanolamine (PE) biosynthesis, PA => PS => PE (module M00093, complete in this genome)]
(1) Phosphatidate => CDP-diacylglycerol. CTP + Phosphatidate <=> Diphosphate + CDP-diacylglycerol (R01799, EC 2.7.7.41). Catalysed by phosphatidate cytidylyltransferase: cdsA (CA_C1792).
(2) CDP-diacylglycerol => Phosphatidylserine. CDP-diacylglycerol + L-Serine <=> CMP + Phosphatidylserine (R01800, EC 2.7.8.8). Catalysed by CDP-diacylglycerol---serine O-phosphatidyltransferase: pssA (CA_C0676), CA_C0798.
(3) Phosphatidylserine => Phosphatidylethanolamine. Phosphatidylserine <=> Phosphatidylethanolamine + CO2 (R02055, EC 4.1.1.65). Catalysed by phosphatidylserine decarboxylase: psdD (CA_C0031), psd (CA_C0799).

[Further reactions]
- 1,2-Diacyl-sn-glycerol => Phosphatidate. ATP + 1,2-Diacyl-sn-glycerol <=> ADP + Phosphatidate (R02240, EC 2.7.1.107). Catalysed by diacylglycerol kinase (ATP): dgkA_pgpB (CA_C1294).
- Phosphatidylcholine => Choline phosphate + 1,2-Diacyl-sn-glycerol. Phosphatidylcholine + H2O <=> 1,2-Diacyl-sn-glycerol + Choline phosphate (R01312, EC 3.1.4.3). Catalysed by phospholipase C: phlc (CA_P0148), CA_C1019.
- sn-Glycero-3-phosphocholine => sn-Glycerol 3-phosphate + Choline. sn-Glycero-3-phosphocholine + H2O <=> Choline + sn-Glycerol 3-phosphate (R01030, EC 3.1.4.46). Catalysed by glycerophosphoryl diester phosphodiesterase: CA_C0430, CA_P0015.
- sn-Glycerol 3-phosphate <=> Glycerone phosphate. sn-Glycerol 3-phosphate + NAD+ <=> Glycerone phosphate + NADH + H+ (R00842, EC 1.1.1.94). Catalysed by glycerol-3-phosphate dehydrogenase (NAD(P)+): gpsA (CA_C1712).
- 1-Acyl-sn-glycerol 3-phosphate => Phosphatidate. Phosphatidate + CoA <=> 1-Acyl-sn-glycerol 3-phosphate + Acyl-CoA (R02241, EC 2.3.1.51). Catalysed by 1-acyl-sn-glycerol-3-phosphate acyltransferase: CA_C0965, CA_C0688.
- Glycerone phosphate => sn-Glycerol 1-phosphate. sn-Glycerol 1-phosphate + NAD+ <=> Glycerone phosphate + NADH + H+ (R05679, EC 1.1.1.261). Catalysed by glycerol-1-phosphate dehydrogenase [NAD(P)+]: CA_C1626.
- Glycerone phosphate => sn-Glycerol 1-phosphate. sn-Glycerol 1-phosphate + NADP+ <=> Glycerone phosphate + NADPH + H+ (R05680, EC 1.1.1.261). Catalysed by glycerol-1-phosphate dehydrogenase [NAD(P)+]: CA_C1626.
- sn-Glycerol 3-phosphate <=> Glycerone phosphate. sn-Glycerol 3-phosphate + NADP+ <=> Glycerone phosphate + NADPH + H+ (R00844, EC 1.1.1.94). Catalysed by glycerol-3-phosphate dehydrogenase (NAD(P)+): gpsA.
- sn-Glycerol 3-phosphate <=> Glycerone phosphate. sn-Glycerol 3-phosphate + FAD <=> Glycerone phosphate + FADH2 (R00848, EC 1.1.5.3). Catalysed by glycerol-3-phosphate dehydrogenase: glpA (CA_C1322).
- sn-Glycerol 3-phosphate => 1-Acyl-sn-glycerol 3-phosphate. Acyl phosphate + sn-Glycerol 3-phosphate <=> 1-Acyl-sn-glycerol 3-phosphate + Orthophosphate (R12241, EC 2.3.1.275). Catalysed by acyl phosphate:glycerol-3-phosphate acyltransferase: CA_C2500.
- Phosphatidylethanolamine => Ethanolamine phosphate + 1,2-Diacyl-sn-glycerol. Phosphatidylethanolamine + H2O <=> 1,2-Diacyl-sn-glycerol + Ethanolamine phosphate (R02052, EC 3.1.4.3). Catalysed by phospholipase C: phlc, CA_C1019.
- Ethanolamine <=> Acetaldehyde. Ethanolamine <=> Acetaldehyde + Ammonia (R00749, EC 4.3.1.7). Catalysed by ethanolamine ammonia-lyase large subunit: CA_C2718; ethanolamine ammonia-lyase small subunit: CA_C2717.
- sn-Glycero-3-phosphoethanolamine => Ethanolamine + sn-Glycerol 3-phosphate. sn-Glycero-3-phosphoethanolamine + H2O <=> Ethanolamine + sn-Glycerol 3-phosphate (R01470, EC 3.1.4.46). Catalysed by glycerophosphoryl diester phosphodiesterase: CA_C0430, CA_P0015.
- CDP-diacylglycerol => Phosphatidylglycerophosphate. CDP-diacylglycerol + sn-Glycerol 3-phosphate <=> CMP + Phosphatidylglycerophosphate (R01801, EC 2.7.8.5). Catalysed by CDP-diacylglycerol---glycerol-3-phosphate 3-phosphatidyltransferase: pgsA (CA_C1814).
- Phosphatidylglycerol => 1,2-Diacyl-sn-glycerol + 1,2-Diacyl-sn-glycerol. Phosphatidylglycerol + H2O <=> 1,2-Diacyl-sn-glycerol + sn-Glycerol 3-phosphate (R02027, EC 3.1.4.3). Catalysed by phospholipase C: phlc, CA_C1019.
- CDP-diacylglycerol + Phosphatidylglycerol => Cardiolipin. Phosphatidylglycerol + CDP-diacylglycerol <=> Cardiolipin + CMP (R02030, EC 2.7.8.41). Catalysed by cardiolipin synthase (CMP-forming): pgsA (CA_C3596).
- Phosphatidylglycerol => Cardiolipin. 2 Phosphatidylglycerol <=> Cardiolipin + Glycerol (R07390, EC 2.7.8.-). Catalysed by cardiolipin synthase A/B: CA_C3316.

[Other genes on the map]
- CA_C2246: lysophospholipase L2 PLDB [K01048; EC 3.1.1.5]

[Modules complete in this genome]
- Phosphatidylethanolamine (PE) biosynthesis, PA => PS => PE (M00093)
